# Metabolic pathways - Candidatus Solibacter usitatus (part 4 of 8)
KEGG pathway sus01100
Organism: Candidatus Solibacter usitatus (Prokaryotes > Bacteria > Acidobacteriota > Solibacter)
The steps and any description are KEGG's general ones. This genome's genes are matched to them by orthology.

## Formaldehyde assimilation, serine pathway (module M00346, partly present)
3) Hydroxypyruvate <=> D-Glycerate. D-Glycerate + NAD+ <=> Hydroxypyruvate + NADH + H+ (R01388, EC 1.1.1.29). Catalysed by glycerate dehydrogenase: Acid_4712.
4) D-Glycerate <=> 2-Phospho-D-glycerate. D-Glycerate + ATP <=> 2-Phospho-D-glycerate + ADP (R08572, EC 2.7.1.165). Catalysed by glycerate 2-kinase: Acid_0778.
5) 2-Phospho-D-glycerate <=> Phosphoenolpyruvate. Reaction R00658 (Acid_4373), as in step 9 of module M00001.
6) Phosphoenolpyruvate <=> Oxaloacetate. Reaction R00345. No gene is listed for this step.
7) Oxaloacetate <=> (S)-Malate. Reaction R00342 (Acid_1549), as in step 10 of module M00009.
8) (S)-Malate <=> L-Malyl-CoA. Reaction R01256. No gene is listed for this step.
9) L-Malyl-CoA <=> Glyoxylate. Reaction R00473. No gene is listed for this step.
10) Glyoxylate <=> Glycine. Reaction R00588 (Acid_2515), as in step 2 of module M00346.

## KDO2-lipid A biosynthesis, Raetz pathway, LpxL-LpxM type (module M00060, partly present)
1) UDP-N-acetyl-alpha-D-glucosamine <=> UDP-3-O-(3-hydroxytetradecanoyl)-N-acetylglucosamine. (3R)-3-Hydroxytetradecanoyl-[acyl-carrier protein] + UDP-N-acetyl-alpha-D-glucosamine <=> Acyl-carrier protein + UDP-3-O-(3-hydroxytetradecanoyl)-N-acetylglucosamine (R04567, EC 2.3.1.129). Catalysed by UDP-N-acetylglucosamine acyltransferase: Acid_2855, Acid_6203.
2) UDP-3-O-(3-hydroxytetradecanoyl)-N-acetylglucosamine <=> UDP-3-O-(3-hydroxytetradecanoyl)-D-glucosamine. UDP-3-O-(3-hydroxytetradecanoyl)-N-acetylglucosamine + H2O <=> UDP-3-O-(3-hydroxytetradecanoyl)-D-glucosamine + Acetate (R04587, EC 3.5.1.108). Catalysed by UDP-3-O-[3-hydroxymyristoyl] N-acetylglucosamine deacetylase: Acid_1153.
3) UDP-3-O-(3-hydroxytetradecanoyl)-D-glucosamine <=> UDP-2,3-bis(3-hydroxytetradecanoyl)glucosamine. UDP-3-O-(3-hydroxytetradecanoyl)-D-glucosamine + (3R)-3-Hydroxytetradecanoyl-[acyl-carrier protein] <=> UDP-2,3-bis(3-hydroxytetradecanoyl)glucosamine + Acyl-carrier protein (R04550, EC 2.3.1.191). Catalysed by UDP-3-O-[3-hydroxymyristoyl] glucosamine N-acyltransferase: Acid_2848, Acid_3589.
4) UDP-2,3-bis(3-hydroxytetradecanoyl)glucosamine <=> Lipid X. UDP-2,3-bis(3-hydroxytetradecanoyl)glucosamine + H2O <=> UMP + Lipid X (R04549, EC 3.6.1.54). Catalysed by UDP-2,3-diacylglucosamine hydrolase: Acid_6204.
5) UDP-2,3-bis(3-hydroxytetradecanoyl)glucosamine + Lipid X <=> Lipid A disaccharide. UDP-2,3-bis(3-hydroxytetradecanoyl)glucosamine + Lipid X <=> UDP + Lipid A disaccharide (R04606, EC 2.4.1.182). Catalysed by lipid-A-disaccharide synthase: Acid_0771.
6) Lipid A disaccharide <=> 2,3,2'3'-Tetrakis(3-hydroxytetradecanoyl)-D-glucosaminyl-1,6-beta-D-glucosamine 1,4'-bisphosphate. Reaction R04657. No gene is listed for this step.
7) 2,3,2'3'-Tetrakis(3-hydroxytetradecanoyl)-D-glucosaminyl-1,6-beta-D-glucosamine 1,4'-bisphosphate <=> 3-Deoxy-D-manno-octulosonyl-lipid IV(A). Reaction R04658. No gene is listed for this step.
8) 3-Deoxy-D-manno-octulosonyl-lipid IV(A) <=> KDO2-lipid IVA. Reaction R05074. No gene is listed for this step.
9) KDO2-lipid IVA <=> Lauroyl-KDO2-lipid IV(A). Dodecanoyl-[acyl-carrier protein] + KDO2-lipid IVA <=> Lauroyl-KDO2-lipid IV(A) + Acyl-carrier protein (R05146, EC 2.3.1.241). Catalysed by Kdo2-lipid IVA lauroyltransferase/acyltransferase: Acid_0596.
10) Lauroyl-KDO2-lipid IV(A) <=> KDO2-lipid A. Reaction R05075. No gene is listed for this step.

## Methylcitrate cycle (module M00982, partly present)
1) Oxaloacetate + Propanoyl-CoA <=> 2-Methylcitrate. 2-Methylcitrate + CoA <=> Propanoyl-CoA + Oxaloacetate + H2O (R00931, EC 2.3.3.5). Catalysed by 2-methylcitrate synthase: Acid_4792.
2) 2-Methylcitrate <=> 2-Methyl-trans-aconitate. Reaction R11263. No gene is listed for this step.
3) 2-Methyl-trans-aconitate <=> (Z)-But-2-ene-1,2,3-tricarboxylate. Reaction R11264. No gene is listed for this step.
4) (Z)-But-2-ene-1,2,3-tricarboxylate <=> (2S,3R)-3-Hydroxybutane-1,2,3-tricarboxylate. (2S,3R)-3-Hydroxybutane-1,2,3-tricarboxylate <=> (Z)-But-2-ene-1,2,3-tricarboxylate + H2O (R04425, EC 4.2.1.99). Catalysed by aconitate hydratase A / 2-methylisocitrate dehydratase: Acid_1291.
5) (2S,3R)-3-Hydroxybutane-1,2,3-tricarboxylate <=> Succinate. (2S,3R)-3-Hydroxybutane-1,2,3-tricarboxylate <=> Pyruvate + Succinate (R00409, EC 4.1.3.30). Catalysed by isocitrate/methylisocitrate lyase: Acid_5701.
6) Succinate <=> Fumarate. Reaction R02164 (Acid_7402, Acid_7403, Acid_7401), as in step 8 of module M00009.
7) Fumarate <=> (S)-Malate. Reaction R01082 (Acid_5423, Acid_4293), as in step 9 of module M00009.
8) (S)-Malate <=> Oxaloacetate. Reaction R00342 (Acid_1549), as in step 10 of module M00009.

## Thiamine biosynthesis, prokaryotes, AIR (+ DXP/tyrosine) => TMP/TPP (module M00127, partly present)
1) Sulfur-carrier protein <=> Adenylyl-[sulfur-carrier protein]. Reaction R07459. No gene is listed for this step.
2) Adenylyl-[sulfur-carrier protein] <=> Thiocarboxy-[sulfur-carrier protein]. Reaction R07461. No gene is listed for this step.
3) New starting compound: L-Tyrosine <=> Iminoglycine. Reaction R10246. No gene is listed for this step.
4) 1-Deoxy-D-xylulose 5-phosphate + Iminoglycine + Thiocarboxy-[sulfur-carrier protein] <=> 2-[(2R,5Z)-2-Carboxy-4-methylthiazol-5(2H)-ylidene]ethyl phosphate. 1-Deoxy-D-xylulose 5-phosphate + Iminoglycine + Thiocarboxy-[sulfur-carrier protein] <=> 2-[(2R,5Z)-2-Carboxy-4-methylthiazol-5(2H)-ylidene]ethyl phosphate + Sulfur-carrier protein + 2 H2O (R10247, EC 2.8.1.10). Catalysed by thiazole synthase: Acid_7731.
5) 2-[(2R,5Z)-2-Carboxy-4-methylthiazol-5(2H)-ylidene]ethyl phosphate <=> 2-(2-Carboxy-4-methylthiazol-5-yl)ethyl phosphate. Reaction R09977. No gene is listed for this step.
6) New starting compound: Aminoimidazole ribotide <=> 4-Amino-2-methyl-5-(phosphooxymethyl)pyrimidine. Aminoimidazole ribotide + S-Adenosyl-L-methionine <=> 4-Amino-2-methyl-5-(phosphooxymethyl)pyrimidine + 5'-Deoxyadenosine + L-Methionine + Formate + CO (R03472, EC 4.1.99.17). Catalysed by phosphomethylpyrimidine synthase: Acid_1400.
7) 4-Amino-2-methyl-5-(phosphooxymethyl)pyrimidine <=> 4-Amino-5-hydroxymethyl-2-methylpyrimidine diphosphate. ATP + 4-Amino-2-methyl-5-(phosphooxymethyl)pyrimidine <=> ADP + 4-Amino-5-hydroxymethyl-2-methylpyrimidine diphosphate (R04509, EC 2.7.4.7). Catalysed by hydroxymethylpyrimidine/phosphomethylpyrimidine kinase: Acid_1226.
8) 4-Amino-5-hydroxymethyl-2-methylpyrimidine diphosphate + 2-(2-Carboxy-4-methylthiazol-5-yl)ethyl phosphate <=> Thiamin monophosphate. 4-Amino-5-hydroxymethyl-2-methylpyrimidine diphosphate + 2-(2-Carboxy-4-methylthiazol-5-yl)ethyl phosphate <=> Thiamin monophosphate + Diphosphate + CO2 (R10712, EC 2.5.1.3). Catalysed by thiamine-phosphate pyrophosphorylase: Acid_4942, Acid_6375.
9) Thiamin monophosphate <=> Thiamin diphosphate. ATP + Thiamin monophosphate <=> ADP + Thiamin diphosphate (R00617, EC 2.7.4.16). Catalysed by thiamine-monophosphate kinase: Acid_0821.

## Purine degradation, xanthine => urea (module M00546, partly present)
1) Xanthine <=> Urate. Xanthine + NAD+ + H2O <=> Urate + NADH + H+ (R02103, EC 1.17.1.4). Catalysed by xanthine dehydrogenase YagR molybdenum-binding subunit: Acid_3650; xanthine dehydrogenase YagS FAD-binding subunit: Acid_2421, Acid_3649; xanthine dehydrogenase small subunit: Acid_0355; xanthine dehydrogenase large subunit: Acid_0356; xanthine dehydrogenase YagT iron-sulfur-binding subunit: Acid_2419, Acid_2917, Acid_3648.
2) Urate <=> 5-Hydroxyisourate. Urate + Oxygen + H2O <=> 5-Hydroxyisourate + Hydrogen peroxide (R02106, EC 1.7.3.3). Catalysed by urate oxidase / 2-oxo-4-hydroxy-4-carboxy-5-ureidoimidazoline decarboxylase: Acid_0359.
3) 5-Hydroxyisourate <=> 5-Hydroxy-2-oxo-4-ureido-2,5-dihydro-1H-imidazole-5-carboxylate. 5-Hydroxyisourate + H2O <=> 5-Hydroxy-2-oxo-4-ureido-2,5-dihydro-1H-imidazole-5-carboxylate (R06601, EC 3.5.2.17). Catalysed by 5-hydroxyisourate hydrolase: Acid_0360.
4) 5-Hydroxy-2-oxo-4-ureido-2,5-dihydro-1H-imidazole-5-carboxylate <=> (S)-Allantoin. 5-Hydroxy-2-oxo-4-ureido-2,5-dihydro-1H-imidazole-5-carboxylate <=> (S)-Allantoin + CO2 (R06604, EC 4.1.1.97). Catalysed by 2-oxo-4-hydroxy-4-carboxy-5-ureidoimidazoline decarboxylase: Acid_0358; urate oxidase / 2-oxo-4-hydroxy-4-carboxy-5-ureidoimidazoline decarboxylase: Acid_0359.
5) (S)-Allantoin <=> Allantoate. (S)-Allantoin + H2O <=> Allantoate (R02425, EC 3.5.2.5). Catalysed by allantoinase: Acid_0362.
6) Allantoate <=> Urea. Reaction R02422. No gene is listed for this step.

## Pyrimidine deoxyribonucleotide biosynthesis, UDP => dTTP (module M00938, partly present)
1) UDP <=> dUDP. Reaction R02018 (Acid_1665), as in step 7 of module M00053.
2) dUDP <=> dUTP. Reaction R02331 (Acid_3376), as in step 8 of module M00053.
3) dUTP <=> dUMP. dUTP + H2O <=> dUMP + Diphosphate (R02100, EC 3.6.1.23). Catalysed by dUTP diphosphatase: Acid_0414.
4) dUMP <=> dTMP. Reaction R02101 or R06613. No gene is listed for this step.
5) dTMP <=> dTDP. ATP + dTMP <=> ADP + dTDP (R02094, EC 2.7.4.9). Catalysed by dTMP kinase: Acid_4038, Acid_7330.
6) dTDP <=> dTTP. ATP + dTDP <=> ADP + dTTP (R02093, EC 2.7.4.6). Catalysed by nucleoside-diphosphate kinase: Acid_3376.

## Menaquinone biosynthesis, futalosine pathway (module M00930, partly present)
1) Chorismate <=> 3-[(1-Carboxyvinyl)oxy]benzoate. Chorismate <=> 3-[(1-Carboxyvinyl)oxy]benzoate + H2O (R10666, EC 4.2.1.151). Catalysed by chorismate dehydratase: Acid_6764.
2) 3-[(1-Carboxyvinyl)oxy]benzoate <=> 6-Amino-6-deoxyfutalosine. S-Adenosyl-L-methionine + 3-[(1-Carboxyvinyl)oxy]benzoate + H2O <=> 6-Amino-6-deoxyfutalosine + L-Methionine + HCO3- (R10667, EC 2.5.1.120). Catalysed by aminodeoxyfutalosine synthase: Acid_1309.
3) 6-Amino-6-deoxyfutalosine <=> Futalosine. 6-Amino-6-deoxyfutalosine + H2O <=> Futalosine + Ammonia (R10695, EC 3.5.4.40). Catalysed by aminodeoxyfutalosine deaminase: Acid_7334.
4) Futalosine <=> Dehypoxanthine futalosine. Reaction R08587. No gene is listed for this step.
5) Dehypoxanthine futalosine <=> Cyclic dehypoxanthine futalosine. Dehypoxanthine futalosine + S-Adenosyl-L-methionine <=> Cyclic dehypoxanthine futalosine + 5'-Deoxyadenosine + L-Methionine (R08588, EC 1.21.98.1). Catalysed by cyclic dehypoxanthinyl futalosine synthase: Acid_3614.
6) Cyclic dehypoxanthine futalosine <=> 1,4-Dihydroxy-6-naphthoate. Cyclic dehypoxanthine futalosine <=> 1,4-Dihydroxy-6-naphthoate + Glycerone (R08589, EC 4.1.99.29). Catalysed by 5,8-dihydroxy-2-naphthoate synthase: Acid_6605.

## Ascorbate biosynthesis, animals, glucose-1P => ascorbate (module M00129, partly present)
1) D-Glucose 1-phosphate <=> UDP-glucose. Reaction R00289 (Acid_1043, Acid_6549, Acid_7362), as in step 3 of module M00549.
2) UDP-glucose <=> UDP-glucuronate. UDP-glucose + H2O + 2 NAD+ <=> UDP-glucuronate + 2 NADH + 2 H+ (R00286, EC 1.1.1.22). Catalysed by UDPglucose 6-dehydrogenase: Acid_0622, Acid_6697, Acid_7497.
3) UDP-glucuronate <=> beta-D-Glucuronoside. Reaction R01383. No gene is listed for this step.
4) beta-D-Glucuronoside <=> D-Glucuronate. H2O + beta-D-Glucuronoside <=> D-Glucuronate + Alcohol (R01478, EC 3.2.1.31). Catalysed by beta-glucuronidase: Acid_7301.
5) D-Glucuronate <=> L-Gulonate. Reaction R01481. No gene is listed for this step.
6) L-Gulonate <=> L-Gulono-1,4-lactone. L-Gulono-1,4-lactone + H2O <=> L-Gulonate (R02933, EC 3.1.1.17). Catalysed by gluconolactonase: Acid_2801, Acid_4513, Acid_7716.
7) L-Gulono-1,4-lactone => Ascorbate. Reaction R03184 then R00647 or R10053. No gene is listed for this step.

## Glucuronate degradation, glucuronate => pyruvate + glyceraldehyde-3P (module M00061, partly present)
1) D-Glucuronate <=> D-Fructuronate (R01482, EC 5.3.1.12). Catalysed by glucuronate isomerase: Acid_5330.
2) D-Fructuronate <=> D-Mannonate. Reaction R02454. No gene is listed for this step.
3) D-Mannonate <=> 2-Dehydro-3-deoxy-D-gluconate. D-Mannonate <=> 2-Dehydro-3-deoxy-D-gluconate + H2O (R05606, EC 4.2.1.8). Catalysed by mannonate dehydratase: Acid_3346, Acid_5062, Acid_5529; mannonate dehydratase: Acid_3524.
4) 2-Dehydro-3-deoxy-D-gluconate <=> 2-Dehydro-3-deoxy-6-phospho-D-gluconate. ATP + 2-Dehydro-3-deoxy-D-gluconate <=> ADP + 2-Dehydro-3-deoxy-6-phospho-D-gluconate (R01541, EC 2.7.1.45). Catalysed by 2-dehydro-3-deoxygluconokinase: Acid_2122, Acid_7084.
5) 2-Dehydro-3-deoxy-6-phospho-D-gluconate <=> Pyruvate + D-Glyceraldehyde 3-phosphate. 2-Dehydro-3-deoxy-6-phospho-D-gluconate <=> D-Glyceraldehyde 3-phosphate + Pyruvate (R05605, EC 4.1.2.14). Catalysed by 2-dehydro-3-deoxyphosphogluconate aldolase / (4S)-4-hydroxy-2-oxoglutarate aldolase: Acid_5289.

## Tyrosine degradation, tyrosine => homogentisate (module M00044, partly present)
1) L-Tyrosine <=> 3-(4-Hydroxyphenyl)pyruvate. L-Tyrosine + 2-Oxoglutarate <=> 3-(4-Hydroxyphenyl)pyruvate + L-Glutamate (R00734, EC 2.6.1.1, 2.6.1.9). Catalysed by aspartate aminotransferase: Acid_7274; histidinol-phosphate aminotransferase: Acid_2030, Acid_3339, Acid_3854, Acid_3954, Acid_4166, Acid_4459; aspartate aminotransferase: Acid_0058.
2) 3-(4-Hydroxyphenyl)pyruvate <=> Homogentisate. 3-(4-Hydroxyphenyl)pyruvate + Oxygen <=> Homogentisate + CO2 (R02521, EC 1.13.11.27). Catalysed by 4-hydroxyphenylpyruvate dioxygenase: Acid_4167.
3) Homogentisate <=> 4-Maleylacetoacetate. Homogentisate + Oxygen <=> 4-Maleylacetoacetate (R02519, EC 1.13.11.5). Catalysed by homogentisate 1,2-dioxygenase: Acid_6518.
4) 4-Maleylacetoacetate <=> 4-Fumarylacetoacetate. Reaction R03181. No gene is listed for this step.
5) 4-Fumarylacetoacetate <=> Acetoacetate + Fumarate. Acetoacetate + Fumarate <=> 4-Fumarylacetoacetate + H2O (R01364, EC 3.7.1.2). Catalysed by fumarylacetoacetase: Acid_6516.

## Adenine ribonucleotide degradation, AMP => Urate (module M00958, partly present)
1) AMP <=> IMP. Reaction R00181. No gene is listed for this step.
2) IMP <=> Inosine. Reaction R01126. No gene is listed for this step.
3) From the substrate of step 1: AMP <=> Adenosine. Reaction R00183. No gene is listed for this step.
4) Adenosine <=> Inosine. Adenosine + H2O <=> Inosine + Ammonia (R01560, EC 3.5.4.4). Catalysed by purine-nucleoside/S-methyl-5'-thioadenosine phosphorylase / adenosine deaminase: Acid_3780.
5) Inosine <=> Hypoxanthine. Inosine + Orthophosphate <=> Hypoxanthine + alpha-D-Ribose 1-phosphate (R01863, EC 2.4.2.1). Catalysed by purine-nucleoside phosphorylase: Acid_5233; purine-nucleoside/S-methyl-5'-thioadenosine phosphorylase / adenosine deaminase: Acid_3780.
6) Hypoxanthine <=> Xanthine. Hypoxanthine + NAD+ + H2O <=> Xanthine + NADH + H+ (R01768, EC 1.17.1.4). Catalysed by xanthine dehydrogenase YagR molybdenum-binding subunit: Acid_3650; xanthine dehydrogenase YagS FAD-binding subunit: Acid_2421, Acid_3649; xanthine dehydrogenase small subunit: Acid_0355; xanthine dehydrogenase large subunit: Acid_0356; xanthine dehydrogenase YagT iron-sulfur-binding subunit: Acid_2419, Acid_2917, Acid_3648.
7) Xanthine <=> Urate. Reaction R02103 (Acid_3650, Acid_2421, Acid_3649, Acid_0355, Acid_0356, Acid_2419, Acid_2917, Acid_3648), as in step 1 of module M00546.

## GABA (gamma-Aminobutyrate) shunt (module M00027, partly present)
1) L-Glutamate <=> 4-Aminobutanoate. Reaction R00261. No gene is listed for this step.
2) 4-Aminobutanoate <=> Succinate semialdehyde. 4-Aminobutanoate + 2-Oxoglutarate <=> Succinate semialdehyde + L-Glutamate (R01648, EC 2.6.1.19). Catalysed by 4-aminobutyrate aminotransferase: Acid_2435, Acid_7662.
3) Succinate semialdehyde <=> Succinate. Succinate semialdehyde + NAD+ + H2O <=> Succinate + NADH + H+ (R00713, EC 1.2.1.16). Catalysed by succinate-semialdehyde dehydrogenase / glutarate-semialdehyde dehydrogenase: Acid_1786, Acid_6538. Alternatively: Succinate semialdehyde + NADP+ + H2O <=> Succinate + NADPH + H+ (R00714, EC 1.2.1.16, 1.2.1.79). Catalysed by succinate-semialdehyde dehydrogenase / glutarate-semialdehyde dehydrogenase: Acid_1786, Acid_6538.

## Coenzyme M biosynthesis (module M00358, partly present)
1) Phosphoenolpyruvate <=> (2R)-O-Phospho-3-sulfolactate. (2R)-O-Phospho-3-sulfolactate <=> Sulfite + Phosphoenolpyruvate (R07476, EC 4.4.1.19). Catalysed by phosphosulfolactate synthase: Acid_4865.
2) (2R)-O-Phospho-3-sulfolactate <=> (2R)-3-Sulfolactate. (2R)-O-Phospho-3-sulfolactate + H2O <=> (2R)-3-Sulfolactate + Orthophosphate (R05789, EC 3.1.3.71). Catalysed by 2-phosphosulfolactate phosphatase: Acid_4866, Acid_4883.
3) (2R)-3-Sulfolactate <=> 3-Sulfopyruvate. (2R)-3-Sulfolactate + NAD+ <=> 3-Sulfopyruvate + NADH + H+ (R07136, EC 1.1.1.37). Catalysed by malate dehydrogenase: Acid_1549.
4) 3-Sulfopyruvate <=> Sulfoacetaldehyde. Reaction R05774. No gene is listed for this step.
5) Sulfoacetaldehyde <=> Coenzyme M. Reaction R09153. No gene is listed for this step.

## C10-C20 isoprenoid biosynthesis, bacteria (module M00364, partly present)
1) Dimethylallyl diphosphate + Isopentenyl diphosphate <=> Geranyl diphosphate. Dimethylallyl diphosphate + Isopentenyl diphosphate <=> Diphosphate + Geranyl diphosphate (R01658, EC 2.5.1.1). Catalysed by geranylgeranyl diphosphate synthase, type II: Acid_1114.
2) Geranyl diphosphate + Isopentenyl diphosphate <=> trans,trans-Farnesyl diphosphate. Geranyl diphosphate + Isopentenyl diphosphate <=> Diphosphate + trans,trans-Farnesyl diphosphate (R02003, EC 2.5.1.10). Catalysed by geranylgeranyl diphosphate synthase, type II: Acid_1114.
3) trans,trans-Farnesyl diphosphate + Isopentenyl diphosphate <=> Geranylgeranyl diphosphate. trans,trans-Farnesyl diphosphate + Isopentenyl diphosphate <=> Diphosphate + Geranylgeranyl diphosphate (R02061, EC 2.5.1.29). Catalysed by geranylgeranyl diphosphate synthase, type II: Acid_1114.

## Methionine degradation (module M00035, partly present)
1) L-Methionine <=> S-Adenosyl-L-methionine. Orthophosphate + Diphosphate + S-Adenosyl-L-methionine <=> ATP + L-Methionine + H2O (R00177, EC 2.5.1.6). Catalysed by S-adenosylmethionine synthetase: Acid_1686, Acid_5274.
2) S-Adenosyl-L-methionine <=> S-Adenosyl-L-homocysteine. S-Adenosyl-L-methionine + DNA cytosine <=> S-Adenosyl-L-homocysteine + 5-Methylcytosine in DNA (R04858, EC 2.1.1.37). Catalysed by DNA (cytosine-5)-methyltransferase 1: Acid_1689, Acid_1700.
3) S-Adenosyl-L-homocysteine <=> L-Homocysteine. S-Adenosyl-L-homocysteine + H2O <=> Adenosine + L-Homocysteine (R00192, EC 3.13.2.1). Catalysed by adenosylhomocysteinase: Acid_5273.
4) L-Serine + L-Homocysteine <=> L-Cystathionine. Reaction R01290. No gene is listed for this step.

## ADP-LDmanHep biosynthesis, sedoheptulose-7P => ADP-LDmanHep (module M00064, partly present)
1) Sedoheptulose 7-phosphate <=> D-glycero-beta-D-manno-Heptose 7-phosphate (R05645, EC 5.3.1.28). Catalysed by D-sedoheptulose 7-phosphate isomerase: Acid_0420, Acid_2237, Acid_6553.
2) D-glycero-beta-D-manno-Heptose 7-phosphate <=> D-glycero-beta-D-manno-Heptose 1,7-bisphosphate. Reaction R05646. No gene is listed for this step.
3) D-glycero-beta-D-manno-Heptose 1,7-bisphosphate <=> D-glycero-beta-D-manno-Heptose 1-phosphate. D-glycero-beta-D-manno-Heptose 1,7-bisphosphate + H2O <=> D-glycero-beta-D-manno-Heptose 1-phosphate + Orthophosphate (R05647, EC 3.1.3.82). Catalysed by D-glycero-D-manno-heptose 1,7-bisphosphate phosphatase: Acid_0421, Acid_7157.
4) D-glycero-beta-D-manno-Heptose 1-phosphate <=> ADP-D-glycero-beta-D-manno-heptose. ATP + D-glycero-beta-D-manno-Heptose 1-phosphate <=> Diphosphate + ADP-D-glycero-beta-D-manno-heptose (R05644, EC 2.7.7.70). Catalysed by D-glycero-beta-D-manno-heptose 1-phosphate adenylyltransferase: Acid_7422.
5) ADP-D-glycero-beta-D-manno-heptose <=> ADP-L-glycero-beta-D-manno-heptose. Reaction R05176. No gene is listed for this step.

## C1-unit interconversion, prokaryotes (module M00140, partly present)
1) Tetrahydrofolate <=> 5,10-Methylenetetrahydrofolate. Reaction R00945 (Acid_7017), as in step 1 of module M00346.
2) 5,10-Methylenetetrahydrofolate <=> 5,10-Methenyltetrahydrofolate. 5,10-Methylenetetrahydrofolate + NADP+ <=> 5,10-Methenyltetrahydrofolate + NADPH (R01220, EC 1.5.1.5). Catalysed by methylenetetrahydrofolate dehydrogenase (NADP+) / methenyltetrahydrofolate cyclohydrolase: Acid_4780.
3) 5,10-Methenyltetrahydrofolate <=> 10-Formyltetrahydrofolate. 5,10-Methenyltetrahydrofolate + H2O <=> 10-Formyltetrahydrofolate + H+ (R01655, EC 3.5.4.9). Catalysed by methylenetetrahydrofolate dehydrogenase (NADP+) / methenyltetrahydrofolate cyclohydrolase: Acid_4780.
4) 10-Formyltetrahydrofolate <=> Tetrahydrofolate. Reaction R00943. No gene is listed for this step.

## Propanoyl-CoA metabolism, propanoyl-CoA => succinyl-CoA (module M00741, partly present)
1) Propanoyl-CoA <=> (S)-Methylmalonyl-CoA. ATP + Propanoyl-CoA + HCO3- <=> ADP + Orthophosphate + (S)-Methylmalonyl-CoA (R01859, EC 6.4.1.3). Catalysed by propionyl-CoA carboxylase beta subunit: Acid_1492.
2) (S)-Methylmalonyl-CoA <=> (R)-Methylmalonyl-CoA. (R)-Methylmalonyl-CoA <=> (S)-Methylmalonyl-CoA (R02765, EC 5.1.99.1). Catalysed by methylmalonyl-CoA/ethylmalonyl-CoA epimerase: Acid_6957.
3) (R)-Methylmalonyl-CoA <=> Succinyl-CoA (R00833, EC 5.4.99.2). Catalysed by methylmalonyl-CoA mutase: Acid_6955, Acid_6956; methylmalonyl-CoA mutase, N-terminal domain: Acid_6472, Acid_7412; methylmalonyl-CoA mutase, C-terminal domain: Acid_6471.

## Isoleucine biosynthesis, pyruvate => 2-oxobutanoate (module M00535, partly present)
1) Pyruvate <=> (R)-2-Methylmalate. Reaction R07399. No gene is listed for this step.
2) (R)-2-Methylmalate <=> 2-Methylmaleate. (R)-2-Methylmalate <=> 2-Methylmaleate + H2O (R03896, EC 4.2.1.35). Catalysed by 3-isopropylmalate/(R)-2-methylmalate dehydratase large subunit: Acid_4069; 3-isopropylmalate/(R)-2-methylmalate dehydratase small subunit: Acid_4070.
3) 2-Methylmaleate <=> D-erythro-3-Methylmalate. 2-Methylmaleate + H2O <=> D-erythro-3-Methylmalate (R03898, EC 4.2.1.35). Catalysed by 3-isopropylmalate/(R)-2-methylmalate dehydratase large subunit: Acid_4069; 3-isopropylmalate/(R)-2-methylmalate dehydratase small subunit: Acid_4070.
4) D-erythro-3-Methylmalate <=> 2-Oxobutanoate. 2-Oxobutanoate + CO2 + NADH + H+ <=> D-erythro-3-Methylmalate + NAD+ (R00994, EC 1.1.1.85). Catalysed by 3-isopropylmalate dehydrogenase: Acid_4068.

## Keratan sulfate degradation (module M00079, partly present)
1) Keratan sulfate <=> (Gal)2 (GlcNAc)2 (S)3. Reaction R07805. No gene is listed for this step.
2) (Gal)2 (GlcNAc)2 (S)3 <=> (Gal)2 (GlcNAc)2 (S)2. Reaction R07806. No gene is listed for this step.
3) (Gal)2 (GlcNAc)2 (S)2 <=> (Gal)1 (GlcNAc)2 (S)2. Reaction R07807. No gene is listed for this step.
4) (Gal)1 (GlcNAc)2 (S)2 <=> (Gal)1 (GlcNAc)2 (S)1. G13073 + H2O <=> G13074 + Sulfate (R07808, EC 3.1.6.14). Catalysed by N-acetylglucosamine-6-sulfatase: Acid_6855.
5) (Gal)1 (GlcNAc)2 (S)1 <=> (Gal)1 (GlcNAc)1 (S)1. G13074 + H2O <=> G01391 + N-Acetyl-D-glucosamine (R07809, EC 3.2.1.52). Catalysed by hexosaminidase: Acid_3086, Acid_6569.
* Alternative to steps 4-5: (Gal)1 (GlcNAc)2 (S)2 <=> (Gal)1 (GlcNAc)1 (S)1. G13073 + H2O <=> G01391 + N-Acetyl-D-glucosamine 6-sulfate (R07810, EC 3.2.1.52). Catalysed by hexosaminidase: Acid_3086, Acid_6569.

## Betaine degradation, bacteria, betaine => pyruvate (module M00975, partly present)
1) Betaine <=> N,N-Dimethylglycine. Reaction R13016. No gene is listed for this step.
2) N,N-Dimethylglycine <=> Sarcosine. Reaction R01564 or R01565 or R13028. No gene is listed for this step.
3) Sarcosine <=> Glycine. Sarcosine + H2O + Oxygen <=> Glycine + Formaldehyde + Hydrogen peroxide (R00610, EC 1.5.3.1). Catalysed by sarcosine oxidase: Acid_5898.
4) Glycine <=> L-Serine. Reaction R00945 (Acid_7017), as in step 1 of module M00346.
5) L-Serine <=> Pyruvate. L-Serine <=> Pyruvate + Ammonia (R00220, EC 4.3.1.17, 4.3.1.19). Catalysed by L-serine dehydratase: Acid_4974; threonine dehydratase: Acid_1729, Acid_2317, Acid_2501, Acid_6665, Acid_7506.

## Guanine ribonucleotide degradation, GMP => Urate (module M00959, partly present)
1) GMP <=> Guanosine. Reaction R01227. No gene is listed for this step.
2) Guanosine <=> Guanine. Guanosine + Orthophosphate <=> Guanine + alpha-D-Ribose 1-phosphate (R02147, EC 2.4.2.1). Catalysed by purine-nucleoside phosphorylase: Acid_5233; purine-nucleoside/S-methyl-5'-thioadenosine phosphorylase / adenosine deaminase: Acid_3780.
3) Guanine <=> Xanthine. Guanine + H2O <=> Xanthine + Ammonia (R01676, EC 3.5.4.3). Catalysed by guanine deaminase: Acid_0357, Acid_2535.
4) Xanthine <=> Urate. Reaction R02103 (Acid_3650, Acid_2421, Acid_3649, Acid_0355, Acid_0356, Acid_2419, Acid_2917, Acid_3648), as in step 1 of module M00546.

## Thiamine salvage pathway, HMP/HET => TMP (module M00899, partly present)
1) 5-(2-Hydroxyethyl)-4-methylthiazole <=> 4-Methyl-5-(2-phosphooxyethyl)thiazole. Reaction R04448. No gene is listed for this step.
2) New starting compound: 4-Amino-5-hydroxymethyl-2-methylpyrimidine <=> 4-Amino-2-methyl-5-(phosphooxymethyl)pyrimidine. ATP + 4-Amino-5-hydroxymethyl-2-methylpyrimidine <=> ADP + 4-Amino-2-methyl-5-(phosphooxymethyl)pyrimidine (R03471, EC 2.7.1.49). Catalysed by hydroxymethylpyrimidine/phosphomethylpyrimidine kinase: Acid_1226.
3) 4-Amino-2-methyl-5-(phosphooxymethyl)pyrimidine <=> 4-Amino-5-hydroxymethyl-2-methylpyrimidine diphosphate. Reaction R04509 (Acid_1226), as in step 7 of module M00127.
4) 4-Amino-5-hydroxymethyl-2-methylpyrimidine diphosphate + 4-Methyl-5-(2-phosphooxyethyl)thiazole <=> Thiamin monophosphate. 4-Amino-5-hydroxymethyl-2-methylpyrimidine diphosphate + 4-Methyl-5-(2-phosphooxyethyl)thiazole <=> Diphosphate + Thiamin monophosphate (R03223, EC 2.5.1.3). Catalysed by thiamine-phosphate pyrophosphorylase: Acid_4942, Acid_6375.

## GDP-DDmanHep biosynthesis, sedoheptulose-7P => GDP-DDmanHep (module M01028, partly present)
1) Sedoheptulose 7-phosphate <=> D-glycero-alpha-D-manno-Heptose 7-phosphate (R09769, EC 5.3.1.28). Catalysed by D-sedoheptulose 7-phosphate isomerase: Acid_0420, Acid_2237, Acid_6553.
2) D-glycero-alpha-D-manno-Heptose 7-phosphate <=> D-glycero-alpha-D-manno-Heptose 1,7-bisphosphate. D-glycero-alpha-D-manno-Heptose 7-phosphate + ATP <=> D-glycero-alpha-D-manno-Heptose 1,7-bisphosphate + ADP (R09770, EC 2.7.1.168). Catalysed by D-glycero-alpha-D-manno-heptose-7-phosphate kinase: Acid_0418, Acid_6718.
3) D-glycero-alpha-D-manno-Heptose 1,7-bisphosphate <=> D-glycero-alpha-D-manno-Heptose 1-phosphate. D-glycero-alpha-D-manno-Heptose 1,7-bisphosphate + H2O <=> D-glycero-alpha-D-manno-Heptose 1-phosphate + Orthophosphate (R09771, EC 3.1.3.83). Catalysed by D-glycero-D-manno-heptose 1,7-bisphosphate phosphatase: Acid_0421, Acid_7157.
4) D-glycero-alpha-D-manno-Heptose 1-phosphate <=> GDP-D-glycero-alpha-D-manno-heptose. Reaction R09772. No gene is listed for this step.

## Polyamine biosynthesis, arginine => agmatine => putrescine => spermidine (module M00133, partly present)
1) L-Arginine <=> Agmatine. L-Arginine <=> Agmatine + CO2 (R00566, EC 4.1.1.19). Catalysed by arginine decarboxylase: Acid_7696.
2) Agmatine <=> Putrescine. Reaction R01157. No gene is listed for this step.
3) New starting compound: S-Adenosyl-L-methionine <=> S-Adenosylmethioninamine. Reaction R00178. No gene is listed for this step.
4) S-Adenosylmethioninamine + Putrescine <=> Spermidine. S-Adenosylmethioninamine + Putrescine <=> 5'-Methylthioadenosine + Spermidine (R01920, EC 2.5.1.16). Catalysed by spermidine synthase: Acid_1159, Acid_7271.

## Catecholamine biosynthesis, tyrosine => dopamine => noradrenaline => adrenaline (module M00042, partly present)
1) L-Tyrosine <=> 3,4-Dihydroxy-L-phenylalanine. L-Tyrosine + Oxygen <=> 3,4-Dihydroxy-L-phenylalanine + H2O (R00731, EC 1.14.18.1). Catalysed by tyrosinase: Acid_5081.
2) 3,4-Dihydroxy-L-phenylalanine <=> Dopamine. 3,4-Dihydroxy-L-phenylalanine <=> Dopamine + CO2 (R02080, EC 4.1.1.28). Catalysed by aromatic-L-amino-acid/L-tryptophan decarboxylase: Acid_1182, Acid_7941.
3) Dopamine <=> L-Noradrenaline. Reaction R02535. No gene is listed for this step.
4) L-Noradrenaline <=> L-Adrenaline. Reaction R02533. No gene is listed for this step.

## Pectin degradation (module M00081, partly present)
1) Pectin <=> Pectate. Pectin + n H2O <=> n Methanol + Pectate (R02362, EC 3.1.1.11). Catalysed by pectinesterase: Acid_1249, Acid_7771.
2) Pectate <=> Digalacturonate. Pectate + H2O <=> Digalacturonate + Pectate (R02360, EC 3.2.1.15). Catalysed by polygalacturonase: Acid_7770.
3) Digalacturonate <=> D-Galacturonate. Reaction R07413. No gene is listed for this step.

## Glycogen degradation, glycogen => glucose-6P (module M00855, partly present)
1) Starch <=> D-Glucose 1-phosphate. Starch + Orthophosphate <=> Amylose + D-Glucose 1-phosphate (R02111, EC 2.4.1.1). Catalysed by glycogen phosphorylase: Acid_0409; 4-alpha-glucanotransferase: Acid_2892, Acid_5317.
2) D-Glucose 1-phosphate <=> D-Glucose 6-phosphate (R08639, EC 5.4.2.2). Catalysed by phosphoglucomutase: Acid_2893, Acid_3937; phosphomannomutase / phosphoglucomutase: Acid_6473.

## UDP-MurNAc biosynthesis, anhMurNAc => UDP-MurNAc (module M00996, partly present)
1) 1,6-Anhydro-N-acetyl-beta-muramate <=> N-Acetylmuramic acid 6-phosphate. ATP + 1,6-Anhydro-N-acetyl-beta-muramate + H2O <=> ADP + N-Acetylmuramic acid 6-phosphate (R12755, EC 2.7.1.170). Catalysed by anhydro-N-acetylmuramic acid kinase: Acid_4759.
2) N-Acetylmuramic acid 6-phosphate <=> N-Acetylmuramate. Reaction R11785. No gene is listed for this step.
3) N-Acetylmuramate <=> N-Acetylmuramic acid alpha-1-phosphate. Reaction R11024. No gene is listed for this step.
4) N-Acetylmuramic acid alpha-1-phosphate <=> UDP-N-acetylmuramate. N-Acetylmuramic acid alpha-1-phosphate + UTP <=> UDP-N-acetylmuramate + Diphosphate (R11025, EC 2.7.7.99). Catalysed by N-acetyl-alpha-D-muramate 1-phosphate uridylyltransferase: Acid_0419.

## Further reactions
* Cycloartenol <=> 24-Methylidenecycloartanol. Cycloartenol + S-Adenosyl-L-methionine <=> 24-Methylidenecycloartanol + S-Adenosyl-L-homocysteine (R07481, EC 2.1.1.41). Catalysed by sterol 24-C-methyltransferase: Acid_3267.
* Zymosterol <=> Fecosterol. S-Adenosyl-L-methionine + Zymosterol <=> S-Adenosyl-L-homocysteine + Fecosterol (R04427, EC 2.1.1.41). Catalysed by sterol 24-C-methyltransferase: Acid_3267.
* 7,9,12-Octaketide intermediate 3 <=> Octaketide bicyclic intermediate. 7,9,12-Octaketide intermediate 3 <=> Octaketide bicyclic intermediate + H2O (R09305, EC 4.-.-.-). Catalysed by cyclase: Acid_4392.
* 2-Hydroxymuconate <=> gamma-Oxalocrotonate (R03966, EC 5.3.2.6). Catalysed by 4-oxalocrotonate tautomerase: Acid_3302, Acid_3767.
* Acetaldehyde <=> Acetyl-CoA. Acetaldehyde + CoA + NAD+ <=> Acetyl-CoA + NADH + H+ (R00228, EC 1.2.1.10). Catalysed by acetaldehyde dehydrogenase (acetylating): Acid_0382.
* 2-Hydroxy-5-methyl-cis,cis-muconate <=> 2-Oxo-5-methyl-cis-muconate (R05389, EC 5.3.2.6). Catalysed by 4-oxalocrotonate tautomerase: Acid_3302, Acid_3767.
* 3-Oxo-OPC8-CoA <=> OPC6-CoA. OPC6-CoA + Acetyl-CoA <=> CoA + 3-Oxo-OPC8-CoA (R07891, EC 2.3.1.16). Catalysed by acetyl-CoA acyltransferase: Acid_5545, Acid_5695.
* 3-Oxo-OPC6-CoA <=> OPC4-CoA. OPC4-CoA + Acetyl-CoA <=> CoA + 3-Oxo-OPC6-CoA (R07895, EC 2.3.1.16). Catalysed by acetyl-CoA acyltransferase: Acid_5545, Acid_5695.
* 3-Oxo-OPC4-CoA <=> (+)-7-Isojasmonic acid CoA. (+)-7-Isojasmonic acid CoA + Acetyl-CoA <=> CoA + 3-Oxo-OPC4-CoA (R07899, EC 2.3.1.16). Catalysed by acetyl-CoA acyltransferase: Acid_5545, Acid_5695.
* Pyruvate <=> Oxaloacetate. ATP + Pyruvate + HCO3- <=> ADP + Orthophosphate + Oxaloacetate (R00344, EC 6.4.1.1). Catalysed by pyruvate carboxylase: Acid_5645.
* (2S)-Ethylmalonyl-CoA <=> (2R)-Ethylmalonyl-CoA (R09979, EC 5.1.99.1). Catalysed by methylmalonyl-CoA/ethylmalonyl-CoA epimerase: Acid_6957.
* 2-Oxoglutarate <=> L-Glutamate. L-Glutamate + NADP+ + H2O <=> 2-Oxoglutarate + Ammonia + NADPH + H+ (R00248, EC 1.4.1.13, 1.4.1.3). Catalysed by glutamate dehydrogenase (NAD(P)+): Acid_4761; glutamate synthase (NADPH) small chain: Acid_3815.
* 5'-Methylthioadenosine <=> S-Methyl-5-thio-D-ribose 1-phosphate. 5'-Methylthioadenosine + Orthophosphate <=> Adenine + S-Methyl-5-thio-D-ribose 1-phosphate (R01402, EC 2.4.2.28). Catalysed by 5'-methylthioadenosine phosphorylase: Acid_7058; purine-nucleoside/S-methyl-5'-thioadenosine phosphorylase / adenosine deaminase: Acid_3780.
